AGORA2 Lactobacillus rhamnosus Lc 705, a genome-scale metabolic model of Lactobacillus rhamnosus Lc 705: subsystems with one or two reactions
Reactions are grouped by the subsystem they have in other AGORA2 strains.

Benzoate degradation
- 2-Hydroxymuconate <-> 4-Oxalocrotonate in the cytoplasm. 4-oxalocrotonate tautomerase (EC 5.3.2.6), encoded by LC705_RS07300 or EL173_RS07840 [WP_005713920.1].
- 2-Carboxy-2,5-dihydro-5-oxofuran-2-acetate + H+ -> 5-Oxo-4,5-dihydrofuran-2-acetate + CO2 in the cytoplasm. 4-carboxymuconolactone decarboxylase (EC 4.1.1.44), encoded by EL173_RS06440 [WP_005689073.1] or LC705_RS05995 or LC705_RS06000 or LC705_RS06535 or WP_012807346.1.

Xylene degradation
- 2-Methylbenzyl alcohol + NAD+ <-> 2-Methylbenzaldehyde + H+ + NADH in the cytoplasm. 2-Methylbenzyl alcohol: NAD+ Oxidoreductase, encoded by EL173_RS13780 [WP_005686583.1].

Aminobenzoate degradation
- 4-nitrophenyl phosphate(2-) + H2O -> H+ + phosphate + 4-Hydroxynitrobenzene, p-Nitrophenol in the cytoplasm. 4-Nitrophenyl phosphate phosphohydrolase (EC 3.1.3.1, 3.1.3.2, 3.1.3.41), encoded by EL173_RS00950 [WP_005688035.1] or EL173_RS05955 [WP_005688937.1] or EL173_RS01295 [WP_005690037.1].
- Benzamide + H2O -> benzoate + Ammonium in the cytoplasm. Acylamide aminohydrolase (EC 3.5.1.4), encoded by LC705_RS13740.

Methane metabolism
- D-arabino-6-Phospho-hex-3-ulose <-> D-Fructose 6-phosphate in the cytoplasm. 6-phospho-3-hexuloisomerase (EC 5.3.1.27), encoded by WP_015764216.1.

Atrazine degradation
- Biuret + H2O <-> Allophanate + Ammonium in the cytoplasm. biuret amidohydrolase, encoded by def [WP_005685619.1] or LC705_RS06400.
- Biuret + H2O + H+ <-> CO2 + Ammonium + Urea in the cytoplasm. Biuret amidohydrolase, encoded by LC705_RS06400 or def [WP_005685619.1].

C5-branched dibasic acid metabolism
- (3S)-Citryl-CoA <-> Acetyl-CoA + H+ + Oxaloacetate in the cytoplasm. (3S)-citryl-CoA oxaloacetate-lyase (acetyl-CoA-forming), encoded by mltG [WP_005689711.1].
- 2-Oxobutanoate + CO2 <-> H+ + Methyloxaloacetate in the cytoplasm. methyloxaloacetate carboxy-lyase (2-oxobutanoate-forming), encoded by LC705_RS07270 or mvaD [WP_014571349.1].

Heparan sulfate degradation
- H2O + Lactulose -> D-Fructose + D-Galactose in the cytoplasm. B-galactosidase (Lactulose), encoded by 568704.3.2745_14.peg.

tRNA Charging
- L-Glutamyl-tRNA(Glu) + H+ + NADPH -> L-Glutamate 1-semialdehyde + NADP+ + tRNA (Glu) in the cytoplasm. glutamyl-tRNA reductase (EC 1.2.1.70), no gene assigned.
- ATP + L-glutamate + tRNA (Glu) -> AMP + L-Glutamyl-tRNA(Glu) + Diphosphate in the cytoplasm. Glutamyl-tRNA synthetase (EC 6.1.1.17), encoded by LC705_RS11000.

Geraniol degradation
- H2O + NAD+ + trans-Citral <-> Geranic acid + 2 H+ + NADH in the cytoplasm. geranial:NAD+ oxidoreductase, encoded by LC705_RS00530 or EL173_RS00595 [WP_005690249.1].

Glycosphingolipid metabolism
- gibberellin A1(1-) + H2O -> GA2 + D-Galactose in the cytoplasm. Beta-Galactosidase (EC 3.2.1.23), encoded by WP_004559688.1 or EL173_RS01675 [WP_014571082.1] or LC705_RS01540 or WP_012807385.1.

Arachidonic acid metabolism
- 5(S)-HPETE(1-) + 2 Reduced glutathione -> 5(S)-HETE + Oxidized glutathione + H2O in the cytoplasm. Glutathione Peroxidase (EC 1.11.1.9), encoded by EL173_RS04670 [WP_005688627.1].

Bile acid synthesis
- 3a,7a-Dihydroxy-5b-24-oxocholestanoyl-CoA + CoA -> chenodeoxycholoyl coenzyme a + Propanoyl-CoA in the cytoplasm. Propanoyl Coenzyme A C-Acyltransferase cytosolic, encoded by LC705_RS00175.
- NAD+ + 5beta-cholestane-3alpha,7alpha,26-triol <-> H+ + NADH + 3alpha,7alpha-dihydroxy-5beta-cholestan-26-al in the cytoplasm. Alcohol Dehydrogenase Bile Acid Biosynthesis, encoded by WP_014571741.1 or LC705_RS03565 or LC705_RS12665.

Biosynthesis of siderophore group nonribosomal peptides
- H2O + Isochorismate -> 2,3-Dihydro-2,3-dihydroxybenzoate + Pyruvate in the cytoplasm. isochorismatase (EC 3.3.2.1), encoded by EL173_RS14180 [WP_005690722.1].

Histone phosphorylation
- Protein serine <-> [Protein]-D-serine in the cytoplasm. [Protein]-L-serine epimerase, encoded by LC705_RS03685.
- ATP + Protein histidine -> ADP + H+ + Protein N-pros-phosphohistidine in the cytoplasm. ATP:protein-L-histidine N(pi)-phosphotransferase, encoded by EL173_RS00945 [WP_005690136.1] or LC705_RS10350 or EL173_RS11185 [WP_005692564.1] or LC705_RS00875.

Limonene and pinene degradation
- cis-2-Methyl-5-isopropylhexa-2,5-dienal + H2O + NAD+ <-> cis-2-Methyl-5-isopropylhexa-2,5-dienoic acid + 2 H+ + NADH in the cytoplasm. cis-2-Methyl-5-isopropylhexa-2,5-dienal dehydrogenase, encoded by EL173_RS00595 [WP_005690249.1] or LC705_RS00530.
- H2O + NAD+ + trans-2-Methyl-5-isopropylhexa-2,5-dienal <-> 2 H+ + NADH + trans-2-Methyl-5-isopropylhexa-2,5-dienoic acid in the cytoplasm. trans-2-Methyl-5-isopropylhexa-2,5-dienal dehydrogenase, encoded by LC705_RS00530 or EL173_RS00595 [WP_005690249.1].

Primary amine metabolism
- H2O + N-Methyl-2-oxoglutaramate <-> 2-Oxoglutarate + methylammonium in the cytoplasm. N-Methyl-2-oxoglutaramate methylamidohydrolase, encoded by EL173_RS11710 [WP_005692411.1].

Unassigned
- H+ + Oxaloacetate -> CO2 + Pyruvate in the cytoplasm. Oxaloacetate Decarboxylase (EC 1.1.1.38, 1.1.1.40, 4.1.1.-, 4.1.1.3), encoded by LC705_RS09075 or LC705_RS09115 or LC705_RS09110 or LC705_RS07270 or mvaD [WP_014571349.1].
- ATP + D-glycerate -> 3-Phospho-D-glycerate + ADP + H+ in the cytoplasm. ATP:(R)-Glycerate 3-Phosphotransferase Ec:2.7.1.31, encoded by LC705_RS02715 or EL173_RS02940 [WP_005691732.1].

Cyanoamino acid metabolism
- (Z)-Phenylacetaldehyde oxime <-> Benzyl cyanide + H2O in the cytoplasm. (Z)-phenylacetaldehyde-oxime hydro-lyase, encoded by WP_005691215.1 or LC705_RS12035.

Oxidative phosphorylation
- H2O + Diphosphate -> H+ + 2 phosphate in the cytoplasm. Inorganic Diphosphatase (EC 3.6.1.1), encoded by EL173_RS07415 [WP_005689334.1] or LC705_RS06920.

Lipoate metabolism
- ATP + Lipoate <-> lipoyl-AMP(1-) + Diphosphate in the cytoplasm. RE1944 (EC 2.3.1.65), encoded by LC705_RS07175.

Carbon fixation in photosynthetic organisms
- H2O + Sedoheptulose 1,7-bisphosphate -> phosphate + Sedoheptulose 7-phosphate in the cytoplasm. Sedoheptulose 1,7-bisphosphate 1-phosphohydrolase, encoded by EL173_RS06400 [WP_014571289.1] or LC705_RS05960 or EL173_RS14320 [WP_005690668.1].

Taurine and hypotaurine metabolism
- L-arginine + Taurine <-> Ornithine + Taurocyamine in the cytoplasm. L-arginine:taurine amidinotransferase, encoded by LC705_RS12885 or EL173_RS14010 [WP_005690785.1].

ROS detoxification
- Hydrogen peroxide + Reduced thioredoxin -> 2 H2O + Oxidized thioredoxin in the cytoplasm. hydrogen peroxide reductase (thioredoxin) (EC 1.11.1.7), encoded by LC705_RS01380 or LC705_RS03650.

CoA catabolism
- N-[(R)-pantothenoyl]-L-cysteinate + ATP <-> N-((R)-4-Phosphopantothenoyl)-L-cysteine + ADP + H+ in the cytoplasm. ATP:Pantothenate 4-Phosphotransferase (EC 2.7.1.33), encoded by LC705_RS09375.